Nitrogen cycle - Priestia flexa
KEGG pathway bfx01310
Organism: Priestia flexa (Prokaryotes > Bacteria > Bacilli > Priestia)
Derived from the reference map by orthology, which does not show that the pathway is active here.
Class: Pathway map

## Reactions
* Nitrite => Ammonia. Ammonia + 3 NAD+ + 2 H2O <=> Nitrite + 3 NADH + 3 H+ (R00787, EC 1.7.1.4). Catalysed by nitrite reductase [NAD(P)H] small subunit: BC359_16465; nitrite reductase [NAD(P)H] large subunit: BC359_16470.
